D-Amino acid metabolism - Bacillus sp. V3
KEGG pathway bacv00470
Organism: Bacillus sp. V3 (Prokaryotes > Bacteria > Bacilli > Bacillus)
Derived from the reference map by orthology, which does not show that the pathway is active here.
Only part of this genome's gene assignments is listed here.
Class: Metabolism > Metabolism of other amino acids

## Reactions
* D-Ornithine <=> 5-Amino-2-oxopentanoic acid. D-Ornithine + 2-Oxo acid <=> 5-Amino-2-oxopentanoic acid + D-Amino acid (R02459, EC 2.6.1.21). Catalysed by D-alanine transaminase: dat (I7V34_11700).
* D-Arginine <=> 5-Guanidino-2-oxopentanoate. D-Arginine + 2-Oxo acid <=> 5-Guanidino-2-oxopentanoate + D-Amino acid (R02924, EC 2.6.1.21). Catalysed by D-alanine transaminase: dat.
* D-Alanine <=> Pyruvate. D-Alanine + 2-Oxoglutarate <=> Pyruvate + D-Glutamate (R01148, EC 2.6.1.21). Catalysed by D-alanine transaminase: dat.
* D-Alanine <=> Pyruvate. D-Amino acid + Pyruvate <=> 2-Oxo acid + D-Alanine (R01344, EC 2.6.1.21). Catalysed by D-alanine transaminase: dat.
* D-Glutamine => D-Glutamate. D-Glutamine + H2O <=> D-Glutamate + Ammonia (R01579, EC 3.5.1.2). Catalysed by glutaminase: glsA (I7V34_03160), glsA (I7V34_05135); phosphoribosylformylglycinamidine synthase subunit PurQ / glutaminase: purQ (I7V34_18455).
* D-Glutamate => UDP-N-acetylmuramoyl-L-alanyl-D-glutamate. ATP + UDP-N-acetylmuramoyl-L-alanine + D-Glutamate <=> ADP + Orthophosphate + UDP-N-acetylmuramoyl-L-alanyl-D-glutamate (R02783, EC 6.3.2.9). Catalysed by UDP-N-acetylmuramoylalanine--D-glutamate ligase: I7V34_03425.
* L-Glutamate <=> D-Glutamate (R00260, EC 5.1.1.3). Catalysed by glutamate racemase: racE (I7V34_10950).
* D-Phenylalanine <=> Phenylpyruvate. D-Phenylalanine + 2-Oxoglutarate <=> Phenylpyruvate + D-Glutamate (R01582, EC 2.6.1.21). Catalysed by D-alanine transaminase: dat.
* meso-2,6-Diaminoheptanedioate => L-Lysine. meso-2,6-Diaminoheptanedioate <=> L-Lysine + CO2 (R00451, EC 4.1.1.20). Catalysed by diaminopimelate decarboxylase: lysA (I7V34_09155), lysA (I7V34_20165).
* D-Lysine => 6-Amino-2-oxohexanoate. D-Lysine + 2-Oxo acid <=> 6-Amino-2-oxohexanoate + D-Amino acid (R02851, EC 2.6.1.21). Catalysed by D-alanine transaminase: dat.
